Amino sugar and nucleotide sugar metabolism in Lactiplantibacillus plantarum
Subsystem of Lactobacillus plantarum strain Nizo2494 (Tjmoutinho/Lactobacillus), a genome-scale metabolic model of Lactiplantibacillus plantarum. It holds 16 reactions and 20 genes.
The model file names no subsystems; reactions are grouped by the subsystem or pathway that their identifiers have in BiGG, VMH, KEGG or MetaCyc, so a group may be only a fragment of its pathway.

1. N-Acetylneuraminate pyruvate-lyase (N-acetyl-D-mannosamine-forming), EC 2.7.1.59, 4.1.3.3, 4.2.1.66
   Neu5Ac ⇌ Pyruvate + N-Acetyl-D-mannosamine  (cytosol)
   Genes: 1590_._205_._peg_._1594 or 1590_._205_._peg_._1594

2. ATP:N-acyl-D-mannosamine 6-phosphotransferase, EC 2.7.1.60
   ATP + N-Acetyl-D-mannosamine ⇌ ADP + H+ + N-Acetylmannosamine 6-phosphate  (cytosol)
   Genes: 1590_._205_._peg_._1233 or 1590_._205_._peg_._1595 or 1590_._205_._peg_._1925

3. N-Acetyl-D-glucosamine 6-phosphate 2-epimerase, EC 5.1.3.9
   N-Acetyl-D-glucosamine 6-phosphate ⇌ N-Acetylmannosamine 6-phosphate  (cytosol)
   Genes: 1590_._205_._peg_._1593

4. ATP:L-arabinose 1-phosphotransferase, EC 2.7.1.46
   ATP + L-Arabinose ⇌ ADP + H+ + beta-L-Arabinose 1-phosphate  (cytosol)
   Genes: 1590_._205_._peg_._1571

5. CDP-3,6-dideoxy-D-glucose 2-epimerase, EC 5.1.3.10
   CDPparatose ⇌ CDPtyvelose  (cytosol)
   Genes: 1590_._205_._peg_._704

6. N-Acetyl-D-glucosamine-6-phosphate amidohydrolase, EC 3.5.1.25
   H2O + N-Acetyl-D-glucosamine 6-phosphate ⇌ Acetate + D-Glucosamine phosphate  (cytosol)
   Genes: 1590_._205_._peg_._1009

7. D-glucosamine-6-phosphate aminohydrolase (ketol isomerizing), EC 3.5.99.6
   H2O + D-Glucosamine phosphate → NH3 + D-fructose-6-phosphate  (cytosol)
   Genes: 1590_._205_._peg_._1068

8. D-Glucosamine 1-phosphate 1,6-phosphomutase, EC 5.4.2.10
   D-Glucosamine1-phosphate ⇌ D-Glucosamine phosphate  (cytosol)
   Genes: 1590_._205_._peg_._3135

9. UDP-N-acetylmuramate:NADP+ oxidoreductase, EC 1.1.1.158, 1.3.1.98
   NADP + UDP-MurNAc ⇌ NADPH + H+ + UDP-N-acetylglucosamine enolpyruvate  (cytosol)
   Genes: 1590_._205_._peg_._3129

10. Phosphoenolpyruvate:UDP-N-acetyl-D-glucosamine 1-carboxyvinyl-transferase, EC 2.5.1.7
   UDP-N-acetylglucosamine + Phosphoenolpyruvate ⇌ Phosphate + UDP-N-acetylglucosamine enolpyruvate  (cytosol)
   Genes: 1590_._205_._peg_._3170 or 1590_._205_._peg_._516

11. Acetyl-CoA:D-glucosamine-1-phosphate N-acetyltransferase, EC 2.3.1.157
   Acetyl-CoA + D-Glucosamine1-phosphate → CoA + H+ + N-Acetyl-D-glucosamine1-phosphate  (cytosol)
   Genes: 1590_._205_._peg_._3189 and 1590_._205_._peg_._3189

12. UTP:N-acetyl-alpha-D-glucosamine-1-phosphate uridylyltransferase, EC 2.7.7.23
   UTP + N-Acetyl-D-glucosamine1-phosphate ⇌ PPi + UDP-N-acetylglucosamine  (cytosol)
   Genes: (1590_._205_._peg_._3189 and 1590_._205_._peg_._3189) or 1590_._205_._peg_._1306

13. UDP-N-acetyl-D-glucosamine 2-epimerase, EC 3.2.1.183, 5.1.3.14
   H2O + UDP-N-acetylglucosamine → UDP + N-Acetyl-D-mannosamine  (cytosol)
   Genes: 1590_._205_._peg_._704

14. UDP-N-acetyl-D-glucosamine 4-epimerase, EC 5.1.3.2, 5.1.3.7
   UDP-N-acetylglucosamine ⇌ UDP-N-acetyl-D-galactosamine  (cytosol)
   Genes: 1590_._205_._peg_._2195 or 1590_._205_._peg_._3030 or 1590_._205_._peg_._603 or 1590_._205_._peg_._724

15. UDP-N-acetyl-D-glucosamine 2-epimerase, EC 5.1.3.14
   UDP-N-acetylglucosamine ⇌ UDP-N-acetyl-D-mannosamine  (cytosol)
   Genes: 1590_._205_._peg_._704

16. ATP:D-galacturonate 1-phosphotransferase, EC 2.7.1.44
   ATP + D-Galacturonate ⇌ ADP + H+ + D-Galacturonate 1-phosphate  (cytosol)
   Genes: 1590_._205_._peg_._227

Genes: 1590_._205_._peg_._1594, 1590_._205_._peg_._1571, 1590_._205_._peg_._704, 1590_._205_._peg_._2195, 1590_._205_._peg_._3030, 1590_._205_._peg_._603, 1590_._205_._peg_._724, 1590_._205_._peg_._1009, 1590_._205_._peg_._1233, 1590_._205_._peg_._1595, 1590_._205_._peg_._1925, 1590_._205_._peg_._1068, 1590_._205_._peg_._1593, 1590_._205_._peg_._3129, 1590_._205_._peg_._3170, 1590_._205_._peg_._516, 1590_._205_._peg_._3189, 1590_._205_._peg_._227, 1590_._205_._peg_._3135, 1590_._205_._peg_._1306